succinate to chytochrome c oxidase via cytochrome c6 in an organism or community that the file does not name
Subsystem of GCA_025147485.1 (dienerlab/2026_strain_course), a genome-scale metabolic model of an organism or community that the file does not name. It holds 7 reactions and 2 genes.

reaction | equation | compartment | EC | gene rule | PMID
rxn08527_c0: fumarate reductase | Fumarate + Menaquinol 8 → Succinate + Menaquinone 8 | cytosol | 1.3.5.1 | CP102263_1_833 or CP102263_1_940 | -
rxn09272_c0: fumarate reductase complex (i.e. FRD, involved in anaerobic respiration, repressed in aerobic respiration) | Succinate + Ubiquinone-8 → Fumarate + Ubiquinol-8 | cytosol | 1.3.5.1 | CP102263_1_833 or CP102263_1_940 | -
rxn08528_c0: fumarate reductase | Fumarate + 2-Demethylmenaquinol 8 → Succinate + 2-Demethylmenaquinone 8 | cytosol | 1.3.5.1 | CP102263_1_833 or CP102263_1_940 | -
rxn09417_c0: Succinic dehydrogenase | Succinate + Ubiquinone-6 → Fumarate + Ubiquinol-6 | cytosol | 1.3.5.1 | CP102263_1_833 or CP102263_1_940 | -
rxn10619_c0: fumarate reductase | Fumarate + Menaquinol6 → Succinate + Menaquinone6 | cytosol | 1.3.5.1 | CP102263_1_833 or CP102263_1_940 | -
rxn13706_c0: succinate dehydrogenase (menaquinol 7:0 proton) | Fumarate [cytosol] + mql7 [extracellular space] ⇌ Succinate [cytosol] + Menaquinone 7 [extracellular space] | several | 1.3.5.1 | CP102263_1_833 or CP102263_1_940 | -
rxn13707_c0: succinate dehydrogenase (methylmenaquinol 7: 0proton) | Fumarate [cytosol] + methymenaquinol 7 [extracellular space] → Succinate [cytosol] + methylmenaquinone 7 [extracellular space] | several | 1.3.5.1 | CP102263_1_833 or CP102263_1_940 | -